One subsystem of AGORA2 Streptococcus mutans W6, a genome-scale metabolic model of Streptococcus mutans W6, version 2.01: 6 reactions and 10 genes.

1. Ferroxidase, EC 1.16.3.1
   4 Fe2+ + 4 H+ + O2 -> 4 Fe3+ + 2 H2O  (cytosol)
   Genes: SMU78_RS05575
   MetaNetX MNXR2250

2. GTP diphosphokinase, EC 2.7.6.5
   ATP + GTP -> AMP + Guanosine 3-diphosphate 5-triphosphate + H+  (cytosol)
   Genes: SMU78_RS06205 or (SMU78_RS00590 or WP_002262356.1 or WP_002287396.1 or SMU78_RS02890)
   MetaNetX MNXR69192

3. 5-Nucleotidase (dTMP), EC 3.1.3.35, 3.1.3.5, 3.1.3.89
   H2O + NMN -> phosphate + N-Ribosylnicotinamide  (cytosol)
   Genes: SMU78_RS00855
   MetaNetX MNXR15016

4. Riboflavin Kinase, EC 2.7.1.26
   ATP + Riboflavin -> ADP + FMN + H+  (cytosol)
   Genes: 857122.3.435_19_17.peg
   KEGG R00549; MetaNetX MNXR103429

5. FMN Adenylyltransferase, EC 2.7.7.2
   ATP + FMN + H+ -> FAD + Diphosphate  (cytosol)
   Genes: 857122.3.435_19_17.peg
   Rhea 17240; KEGG R00161; MetaNetX MNXR95501

6. FMN reductase, EC 1.5.1.29
   FMN + H+ + NADH -> Reduced FMN + NAD+  (cytosol)
   Genes: WP_002276994.1 or I6L88_RS03975
   MetaNetX MNXR69003

Genes: SMU78_RS05575, 857122.3.435_19_17.peg, WP_002276994.1, I6L88_RS03975, SMU78_RS06205, SMU78_RS00590, WP_002262356.1, WP_002287396.1, SMU78_RS02890, SMU78_RS00855

Subsystem: Vitamin B2 metabolism